starch biosynthesis in an organism or community that the file does not name
Subsystem of Rectum.out.p_ctg.gfa.seq.fa.len.circular.fa.047 (ParkinsonLab/ChickenGIT_modeling), a genome-scale metabolic model of an organism or community that the file does not name. It holds 5 reactions and 1 gene.

1. alpha-D-Glucose 1-phosphate 1,6-phosphomutase, EC 5.4.2.2, 2.7.5.1
   Glucose-1-phosphate <=> D-glucose-6-phosphate  (cytosol)
   Genes: Rectum_out_p_ctg_gfa_seq_fa_len_circular_1077247_1075910

2. D-Ribose 1,5-phosphomutase, EC 5.4.2.2, 2.7.5.1
   Ribose 1-phosphate <=> ribose-5-phosphate  (cytosol)
   Genes: Rectum_out_p_ctg_gfa_seq_fa_len_circular_1077247_1075910

3. alpha-D-Hexose 1-phosphate 1,6-phosphomutase, EC 5.4.2.2, 2.7.5.1
   alpha-D-Hexose 1-phosphate <=> alpha-D-Hexose 6-phosphate  (cytosol)
   Genes: Rectum_out_p_ctg_gfa_seq_fa_len_circular_1077247_1075910

4. alpha-D-glucose 1,6-phosphomutase, EC 5.4.2.2, 2.7.5.1
   Glucose-1-phosphate <=> beta-D-Glucose 6-phosphate  (cytosol)
   Genes: Rectum_out_p_ctg_gfa_seq_fa_len_circular_1077247_1075910

5. D-Ribose 1,5-phosphomutase, EC 5.4.2.2, 2.7.5.1
   Ribose 1-phosphate <=> alpha-D-Ribose 5-phosphate  (cytosol)
   Genes: Rectum_out_p_ctg_gfa_seq_fa_len_circular_1077247_1075910